Phenylobacterium-zucineum (paromita98/RECONSTRUCTION-OF-GENOME-SCALE-METABOLIC-MODEL): isoprene biosynthesis II (engineered)
Organism: Phenylobacterium zucineum
4 reactions and 9 genes.

1. Acetyl-CoA:acetyl-CoA C-acetyltransferase, EC 2.3.1.9
   2 Acetyl-CoA ⇌ CoA + Acetoacetyl-CoA  (cytosol)
   Genes: NC_011144_1_1249111_1247864 or NC_011144_1_2245783_2244569 or NC_011144_1_2677146_2675965 or NC_011144_1_2871891_2870728 or NC_011144_1_3651534_3652730 or NC_011144_1_438655_439815 or NC_011144_1_840349_839177
   KEGG R00238; MetaNetX MNXR95194

2. Isopentenyl-diphosphate delta3-delta2-isomerase, EC 5.3.3.2
   Isopentenyldiphosphate ⇌ DMAPP  (cytosol)
   KEGG R01123; MetaNetX MNXR100796

3. butanoyl-CoA:acetyl-CoA C-butanoyltransferase, EC 2.3.1.9, 2.3.1.16
   Acetyl-CoA + Butyryl-CoA ⇌ CoA + 3-Oxohexanoyl-CoA  (cytosol)
   Genes: NC_011144_1_3651537_3652730 or NC_011144_1_438649_439815
   KEGG R01177; MetaNetX MNXR95196

4. Isopentenyl phosphate isomerase, EC 5.3.3.2
   Isopentenyl phosphate ⇌ DMAP  (cytosol)

Genes: NC_011144_1_1249111_1247864, NC_011144_1_2245783_2244569, NC_011144_1_2677146_2675965, NC_011144_1_2871891_2870728, NC_011144_1_3651534_3652730, NC_011144_1_438655_439815, NC_011144_1_840349_839177, NC_011144_1_3651537_3652730, NC_011144_1_438649_439815